EMBL GEMs Halomonas xinjiangensis TRM 0175: genome-scale metabolic model of Halomonas xinjiangensis TRM 0175
Built automatically with CarveMe from the RefSeq genome (Machado et al. 2018, PMID 30192979).

The model has 1734 reactions, 1218 metabolites and 952 genes. Metabolites by compartment: cytosol 851, periplasm 211, extracellular space 156.
The model file names no subsystems; reactions are grouped by the subsystem or pathway that their identifiers have in BiGG, VMH, KEGG or MetaCyc, so a group may be only a fragment of its pathway.

Subsystems (reactions, genes):
- Glycerophospholipid metabolism: 175, 24
- Exchange and demand reactions: 160, 0
- Cofactor and Prosthetic Group Biosynthesis: 144, 135
- Transport, Inner Membrane: 134, 87
- Cell Envelope Biosynthesis: 118, 45
- Nucleotide Salvage Pathway: 87, 55
- Alternate Carbon Metabolism: 84, 81
- Transport, Outer Membrane Porin: 70, 4
- Transport: 60, 83
- Membrane Lipid Metabolism: 51, 27
- Lipopolysaccharide Biosynthesis / Recycling: 39, 21
- Arginine and proline metabolism: 35, 39
- Inorganic Ion Transport and Metabolism: 34, 32
- Transport, extracellular: 33, 28
- Oxidative Phosphorylation: 31, 65
- Murein Recycling: 29, 20
- PHAs Metabolism: 24, 2
- Transport, Outer Membrane: 22, 13
- Purine and Pyrimidine Biosynthesis: 20, 21
- Valine, leucine, and isoleucine metabolism: 19, 21
- Reactions with no subsystem: 19, 12
- Tyrosine, Tryptophan, and Phenylalanine Metabolism: 19, 22
- Lysine metabolism: 16, 10
- Methionine Metabolism: 13, 12
- Glycolysis / Gluconeogenesis: 13, 23
- Threonine and Lysine Metabolism: 13, 17
- Citric Acid Cycle: 12, 17
- Cysteine Metabolism: 12, 18
- Pentose phosphate pathway: 12, 10
- Nitrogen metabolism: 11, 12
- Murein Biosynthesis: 11, 6
- Histidine metabolism: 10, 12
- Folate Metabolism: 10, 13
- Pyruvate metabolism: 8, 12
- Glycine and Serine Metabolism: 8, 12
- 4 hydroxyphenylacetate catabolism: 7, 4
- Alanine and Aspartate Metabolism: 7, 9
- Carbohydrates and related molecules: 7, 5
- Glutamate metabolism: 7, 11
- Aromatic Compounds Degradation, B Ketoadipate pathway: 6, 5
- Anaplerotic Reactions: 6, 7
- Lipids: 5, 2
- Vitamins and Cofactor Biosynthesis: 5, 3
- Amino Acid Metabolism: 5, 5
- Valine, leucine and isoleucine degradation: 5, 2
- Methylglyoxal Metabolism: 4, 10
- Aromatic Compound degradation: 4, 1
- NAD Metabolism: 4, 3
- Glycolysis: 3, 2
- Fatty Acid Degradation: 3, 5
- TCA cycle: 3, 4
- Nucleotides: 3, 3
- Folate biosynthesis: 3, 2
- Fatty acid activation: 3, 2
- Central Metabolism: 3, 5
- Glyoxylate and dicarboxylate metabolism: 3, 7
- Glyoxylate Metabolism: 3, 3
- Glycine, serine, alanine, and threonine metabolism: 3, 3
- Propanoate metabolism: 2, 4
- Glycerolipid metabolism: 2, 5
- Redox Metabolism: 2, 3
- Sulfur metabolism: 2, 1
- Purine metabolism: 2, 3
- Glycine, serine and threonine metabolism: 2, 3
- Alternate Carbon and Nitrogen source, Amines and Polyamines Metabolism: 2, 2
- Transport, ABC system: 2, 7
- cyanophycin metabolism: 2, 2
- Pyrimidine metabolism: 2, 2
- Riboflavin metabolism: 2, 4
- Phosphate and sulfur: 2, 1
- Energy Metabolism: 2, 2
- Putative Transporters: 2, 0
- Galactose metabolism: 2, 0
- Channel-type facilitator: 2, 7
- Amino acids and related molecules: 2, 1
- Biomass and maintenance functions: 2, 3
- Gluconeogenesis: 2, 2
- Xylan Metabolism: 2, 1
- Benzoate degradation: 1, 3
- Urea cycle and metabolism of amino groups: 1, 1
- Aminosugars metabolism: 1, 0
- Thiamine metabolism: 1, 0
- IMP Biosynthesis: 1, 2
- Cellulose Metabolism: 1, 0
- Other Amino Acid Metabolism: 1, 2
- Other function: 1, 1
- Methane metabolism: 1, 3
- Membrane bioenergetics: 1, 1
- Photosynthesis: 1, 0
- Glutathione metabolism: 1, 1
- Butanoate metabolism: 1, 1
- Tyrosine metabolism: 1, 1
- Terpenoid backbone biosynthesis: 1, 1
- Nucleotide Metabolism: 1, 1
- Polyprenyl Metabolism: 1, 1
- Other: 1, 0
- Nitrite metabolism: 1, 1
- Aromatic Acid Breakdown: 1, 1
- Fatty Acid Metabolism: 1, 0
- Respiration: 1, 1
- Vitamin B6 metabolism: 1, 2
- Pyridoxine Metabolism: 1, 1
- Alternate Carbon source: 1, 0
- Fructose and mannose metabolism: 1, 0
- Secondary transporters: 1, 1
- Oxidoreduction of electron transfer metabolites: 1, 1
- SUCC transport: 1, 1
- Cofactor and Prosthetic Group Metabolism: 1, 3
- ATP-driven transport: 1, 5
- Starch and sucrose metabolism: 1, 1
- Tryptophan metabolism: 1, 2
- Aminosugar metabolism: 1, 1
- UREA CYCLE: 1, 3
- Nucleotides and nucleic acids: 1, 2

Biomass reaction Biomass reaction: 0.000215957 10-Formyltetrahydrofolate + 0.497466 L-Alanine + 0.000215957 S-Adenosyl-L-methionine + 0.286451 L-Arginine + 0.233442 L-Asparagine + 0.233442 L-Aspartate + 52.4155 ATP + 0.00504062 Calcium + 0.00504062 Chloride + 0.000557809 Coenzyme A + 9.68419e-05 Co2+ + 0.129292 CTP + 0.000686609 Cu2+ + 0.0886878 L-Cysteine + 0.0253397 DATP + 0.0261638 DCTP + 0.0261638 DGTP + 0.0253397 DTTP + 0.000215957 Flavin adenine dinucleotide oxidized + 0.00650293 Fe2+ + 0.00756142 Fe3+ + 0.254849 L-Glutamine + 0.254849 L-Glutamate + 0.59329 Glycine + 0.208303 GTP + 47.0666 H2O + 0.0917461 L-Histidine + 0.281354 L-Isoleucine + 0.189029 Potassium + 0.436303 L-Leucine + 0.332324 L-Lysine + 0.148832 L-Methionine + 0.00840103 Magnesium + 0.000215957 5,10-Methylenetetrahydrofolate + 0.000669178 Mn2+ + 9.68419e-05 Menaquinol 8 + 0.00177318 Nicotinamide adenine dinucleotide + 0.000432883 Nicotinamide adenine dinucleotide phosphate + 0.179414 L-Phenylalanine + 0.214074 L-Proline + 0.000215957 Pyridoxal 5'-phosphate + 0.000215957 Riboflavin + 0.208977 L-Serine + 0.004201 Sulfate + 0.000215957 5,6,7,8-Tetrahydrofolate + 0.000215957 Thiamine diphosphate + 0.245675 L-Threonine + 0.0550478 L-Tryptophan + 0.133541 L-Tyrosine + 0.0968419 Undecaprenyl-diphospho-N-acetylmuramoyl-(N-acetylglucosamine)-L-ala-D-glu-meso-2,6-diaminopimeloyl-D-ala-D-ala + 0.139553 UTP + 0.409798 L-Valine + 0.000330231 Zinc => 52.2462 ADP + 52.2462 H+ + 52.242 Phosphate + 0.749462 Diphosphate